A KEGG organism pathway
Organism: Ralstonia insidiosa (Prokaryotes > Bacteria > Betaproteobacteria > Ralstonia)
The steps and any description are KEGG's general ones. This genome's genes are matched to them by orthology.

## Reaction sequence 1
1. Pyruvate => (S)-2-Acetolactate. (S)-2-Acetolactate + CO2 <=> 2 Pyruvate (R00226, EC 2.2.1.6). Catalysed by acetolactate synthase I/II/III large subunit: ilvB (ACS15_1085), ACS15_2008, ACS15_4623; acetolactate synthase I/III small subunit: ilvN (ACS15_1086).
2. (S)-2-Acetolactate <=> 3-Hydroxy-3-methyl-2-oxobutanoic acid (R05071, EC 1.1.1.86). Catalysed by ketol-acid reductoisomerase: ilvC (ACS15_1087).
3. 3-Hydroxy-3-methyl-2-oxobutanoic acid => (R)-2,3-Dihydroxy-3-methylbutanoate. (R)-2,3-Dihydroxy-3-methylbutanoate + NADP+ <=> 3-Hydroxy-3-methyl-2-oxobutanoic acid + NADPH + H+ (R04440, EC 1.1.1.86). Catalysed by ketol-acid reductoisomerase: ilvC.
* Alternative to steps 2-3: (S)-2-Acetolactate => (R)-2,3-Dihydroxy-3-methylbutanoate. (R)-2,3-Dihydroxy-3-methylbutanoate + NADP+ <=> (S)-2-Acetolactate + NADPH + H+ (R04439, EC 1.1.1.86). Catalysed by ketol-acid reductoisomerase: ilvC.
4. (R)-2,3-Dihydroxy-3-methylbutanoate => 3-Methyl-2-oxobutanoic acid. (R)-2,3-Dihydroxy-3-methylbutanoate <=> 3-Methyl-2-oxobutanoic acid + H2O (R04441, EC 4.2.1.9). Catalysed by dihydroxy-acid dehydratase: ACS15_2652, ACS15_2677.
5. 3-Methyl-2-oxobutanoic acid <=> L-Valine. L-Valine + 2-Oxoglutarate <=> 3-Methyl-2-oxobutanoic acid + L-Glutamate (R01214, EC 2.6.1.42). Catalysed by branched-chain amino acid aminotransferase: ilvE (ACS15_3986).
6. New starting compound: 2-Oxobutanoate => (S)-2-Aceto-2-hydroxybutanoate. Pyruvate + 2-Oxobutanoate <=> (S)-2-Aceto-2-hydroxybutanoate + CO2 (R08648, EC 2.2.1.6). Catalysed by acetolactate synthase I/II/III large subunit: ilvB, ACS15_2008, ACS15_4623; acetolactate synthase I/III small subunit: ilvN.
7. (S)-2-Aceto-2-hydroxybutanoate <=> (R)-3-Hydroxy-3-methyl-2-oxopentanoate (R05069, EC 1.1.1.86). Catalysed by ketol-acid reductoisomerase: ilvC.
8. (R)-3-Hydroxy-3-methyl-2-oxopentanoate => (R)-2,3-Dihydroxy-3-methylpentanoate. (R)-2,3-Dihydroxy-3-methylpentanoate + NADP+ <=> (R)-3-Hydroxy-3-methyl-2-oxopentanoate + NADPH + H+ (R05068, EC 1.1.1.86). Catalysed by ketol-acid reductoisomerase: ilvC.
9. (R)-2,3-Dihydroxy-3-methylpentanoate => (S)-3-Methyl-2-oxopentanoic acid. (R)-2,3-Dihydroxy-3-methylpentanoate <=> (S)-3-Methyl-2-oxopentanoic acid + H2O (R05070, EC 4.2.1.9). Catalysed by dihydroxy-acid dehydratase: ACS15_2652, ACS15_2677.
10. (S)-3-Methyl-2-oxopentanoic acid <=> L-Isoleucine. L-Isoleucine + 2-Oxoglutarate <=> (S)-3-Methyl-2-oxopentanoic acid + L-Glutamate (R02199, EC 2.6.1.42). Catalysed by branched-chain amino acid aminotransferase: ilvE.

## Reaction sequence 2
1. L-Aspartate => 4-Phospho-L-aspartate. ATP + L-Aspartate <=> ADP + 4-Phospho-L-aspartate (R00480, EC 2.7.2.4). Catalysed by aspartate kinase: ACS15_2228.
2. 4-Phospho-L-aspartate => L-Aspartate 4-semialdehyde. L-Aspartate 4-semialdehyde + Orthophosphate + NADP+ <=> 4-Phospho-L-aspartate + NADPH + H+ (R02291, EC 1.2.1.11). Catalysed by aspartate-semialdehyde dehydrogenase: asd (ACS15_1183).
3. L-Aspartate 4-semialdehyde => (2S,4S)-4-Hydroxy-2,3,4,5-tetrahydrodipicolinate. L-Aspartate 4-semialdehyde + Pyruvate <=> (2S,4S)-4-Hydroxy-2,3,4,5-tetrahydrodipicolinate + H2O (R10147, EC 4.3.3.7). Catalysed by 4-hydroxy-tetrahydrodipicolinate synthase: ACS15_0734, ACS15_2256, ACS15_2790, ACS15_4694.
4. (2S,4S)-4-Hydroxy-2,3,4,5-tetrahydrodipicolinate => 2,3,4,5-Tetrahydrodipicolinate. 2,3,4,5-Tetrahydrodipicolinate + NAD+ + H2O <=> (2S,4S)-4-Hydroxy-2,3,4,5-tetrahydrodipicolinate + NADH + H+ (R04198, EC 1.17.1.8). Catalysed by 4-hydroxy-tetrahydrodipicolinate reductase: dapB (ACS15_3026). Alternatively: 2,3,4,5-Tetrahydrodipicolinate + NADP+ + H2O <=> (2S,4S)-4-Hydroxy-2,3,4,5-tetrahydrodipicolinate + NADPH + H+ (R04199, EC 1.17.1.8). Catalysed by 4-hydroxy-tetrahydrodipicolinate reductase: dapB.
5. 2,3,4,5-Tetrahydrodipicolinate => N-Succinyl-2-L-amino-6-oxoheptanedioate. Succinyl-CoA + 2,3,4,5-Tetrahydrodipicolinate + H2O <=> CoA + N-Succinyl-2-L-amino-6-oxoheptanedioate (R04365, EC 2.3.1.117). Catalysed by 2,3,4,5-tetrahydropyridine-2,6-dicarboxylate N-succinyltransferase: dapD (ACS15_1964).
6. N-Succinyl-2-L-amino-6-oxoheptanedioate => N-Succinyl-LL-2,6-diaminoheptanedioate. N-Succinyl-LL-2,6-diaminoheptanedioate + 2-Oxoglutarate <=> N-Succinyl-2-L-amino-6-oxoheptanedioate + L-Glutamate (R04475, EC 2.6.1.17). Catalysed by acetylornithine/N-succinyldiaminopimelate aminotransferase: ACS15_2690; N-succinyldiaminopimelate aminotransferase: dapC (ACS15_1963).
7. N-Succinyl-LL-2,6-diaminoheptanedioate => LL-2,6-Diaminoheptanedioate. N-Succinyl-LL-2,6-diaminoheptanedioate + H2O <=> Succinate + LL-2,6-Diaminoheptanedioate (R02734, EC 3.5.1.18). Catalysed by succinyl-diaminopimelate desuccinylase: dapE (ACS15_1967).
8. LL-2,6-Diaminoheptanedioate <=> meso-2,6-Diaminoheptanedioate (R02735, EC 5.1.1.7). Catalysed by diaminopimelate epimerase: dapF (ACS15_0052).
9. meso-2,6-Diaminoheptanedioate => L-Lysine. meso-2,6-Diaminoheptanedioate <=> L-Lysine + CO2 (R00451, EC 4.1.1.20). Catalysed by diaminopimelate decarboxylase: lysA (ACS15_3340).

## Reaction sequence 3
1. 5-Phospho-alpha-D-ribose 1-diphosphate => 1-(5-Phospho-D-ribosyl)-ATP. 1-(5-Phospho-D-ribosyl)-ATP + Diphosphate <=> ATP + 5-Phospho-alpha-D-ribose 1-diphosphate (R01071, EC 2.4.2.17). Catalysed by ATP phosphoribosyltransferase: hisG (ACS15_3312); ATP phosphoribosyltransferase regulatory subunit: hisZ (ACS15_2141).
2. 1-(5-Phospho-D-ribosyl)-ATP => Phosphoribosyl-AMP. 1-(5-Phospho-D-ribosyl)-ATP + H2O <=> Phosphoribosyl-AMP + Diphosphate (R04035, EC 3.6.1.31). Catalysed by phosphoribosyl-ATP pyrophosphohydrolase: hisE (ACS15_3303).
3. Phosphoribosyl-AMP => 5-(5-Phospho-D-ribosylaminoformimino)-1-(5-phosphoribosyl)-imidazole-4-carboxamide. Phosphoribosyl-AMP + H2O <=> 5-(5-Phospho-D-ribosylaminoformimino)-1-(5-phosphoribosyl)-imidazole-4-carboxamide (R04037, EC 3.5.4.19). Catalysed by phosphoribosyl-AMP cyclohydrolase: ACS15_3304.
4. 5-(5-Phospho-D-ribosylaminoformimino)-1-(5-phosphoribosyl)-imidazole-4-carboxamide <=> N-(5'-Phospho-D-1'-ribulosylformimino)-5-amino-1-(5''-phospho-D-ribosyl)-4-imidazolecarboxamide (R04640, EC 5.3.1.16). Catalysed by phosphoribosylformimino-5-aminoimidazole carboxamide ribotide isomerase: hisA (ACS15_3306).
5. N-(5'-Phospho-D-1'-ribulosylformimino)-5-amino-1-(5''-phospho-D-ribosyl)-4-imidazolecarboxamide => D-erythro-1-(Imidazol-4-yl)glycerol 3-phosphate. N-(5'-Phospho-D-1'-ribulosylformimino)-5-amino-1-(5''-phospho-D-ribosyl)-4-imidazolecarboxamide + L-Glutamine <=> D-erythro-1-(Imidazol-4-yl)glycerol 3-phosphate + 1-(5'-Phosphoribosyl)-5-amino-4-imidazolecarboxamide + L-Glutamate (R04558, EC 4.3.2.10). Catalysed by imidazole glycerol-phosphate synthase subunit HisF: hisF (ACS15_3305); imidazole glycerol-phosphate synthase subunit HisH: hisH (ACS15_3307).
6. D-erythro-1-(Imidazol-4-yl)glycerol 3-phosphate => 3-(Imidazol-4-yl)-2-oxopropyl phosphate. D-erythro-1-(Imidazol-4-yl)glycerol 3-phosphate <=> 3-(Imidazol-4-yl)-2-oxopropyl phosphate + H2O (R03457, EC 4.2.1.19). Catalysed by imidazoleglycerol-phosphate dehydratase: ACS15_3309.
7. 3-(Imidazol-4-yl)-2-oxopropyl phosphate => L-Histidinol phosphate. L-Histidinol phosphate + 2-Oxoglutarate <=> 3-(Imidazol-4-yl)-2-oxopropyl phosphate + L-Glutamate (R03243, EC 2.6.1.9). Catalysed by histidinol-phosphate aminotransferase: ACS15_2503, ACS15_3310, ACS15_3468.
8. L-Histidinol phosphate => L-Histidinol. L-Histidinol phosphate + H2O <=> L-Histidinol + Orthophosphate (R03013, EC 3.1.3.15). Catalysed by histidinol-phosphatase: ACS15_2872, ACS15_4482.
9. L-Histidinol => L-Histidinal. L-Histidinol + NAD+ <=> L-Histidinal + NADH + H+ (R03012, EC 1.1.1.23). Catalysed by histidinol dehydrogenase: hisD (ACS15_3311).
10. L-Histidinal => L-Histidine. L-Histidinal + H2O + NAD+ <=> L-Histidine + NADH + H+ (R01163, EC 1.1.1.23). Catalysed by histidinol dehydrogenase: hisD.

## Reaction sequence 4
1. Phosphoenolpyruvate + D-Erythrose 4-phosphate => 2-Dehydro-3-deoxy-D-arabino-heptonate 7-phosphate. Phosphoenolpyruvate + D-Erythrose 4-phosphate + H2O <=> 2-Dehydro-3-deoxy-D-arabino-heptonate 7-phosphate + Orthophosphate (R01826, EC 2.5.1.54). Catalysed by 3-deoxy-7-phosphoheptulonate synthase: ACS15_2914, ACS15_4287.
2. 2-Dehydro-3-deoxy-D-arabino-heptonate 7-phosphate => 3-Dehydroquinate. 2-Dehydro-3-deoxy-D-arabino-heptonate 7-phosphate <=> 3-Dehydroquinate + Orthophosphate (R03083, EC 4.2.3.4). Catalysed by 3-dehydroquinate synthase: aroB (ACS15_3330).
3. 3-Dehydroquinate => 3-Dehydroshikimate. 3-Dehydroquinate <=> 3-Dehydroshikimate + H2O (R03084, EC 4.2.1.10). Catalysed by 3-dehydroquinate dehydratase II: ACS15_1413, ACS15_3067.
4. 3-Dehydroshikimate => Shikimate. Shikimate + NADP+ <=> 3-Dehydroshikimate + NADPH + H+ (R02413, EC 1.1.1.25). Catalysed by shikimate dehydrogenase: aroE-2 (ACS15_1412), aroE (ACS15_3059).
5. Shikimate => Shikimate 3-phosphate. ATP + Shikimate <=> ADP + Shikimate 3-phosphate (R02412, EC 2.7.1.71). Catalysed by shikimate kinase: ACS15_3331.
6. Shikimate 3-phosphate => 5-O-(1-Carboxyvinyl)-3-phosphoshikimate. Phosphoenolpyruvate + Shikimate 3-phosphate <=> Orthophosphate + 5-O-(1-Carboxyvinyl)-3-phosphoshikimate (R03460, EC 2.5.1.19). Catalysed by 3-phosphoshikimate 1-carboxyvinyltransferase: aroA (ACS15_2501).
7. 5-O-(1-Carboxyvinyl)-3-phosphoshikimate => Chorismate. 5-O-(1-Carboxyvinyl)-3-phosphoshikimate <=> Chorismate + Orthophosphate (R01714, EC 4.2.3.5). Catalysed by chorismate synthase: aroC (ACS15_1488).

## Reaction sequence 5
1. Chorismate => Anthranilate. Chorismate + Ammonia <=> Anthranilate + Pyruvate + H2O (R00985, EC 4.1.3.27). Catalysed by anthranilate synthase component I: trpE (ACS15_3188); anthranilate synthase component II: ACS15_3189. Alternatively: Chorismate + L-Glutamine <=> Anthranilate + Pyruvate + L-Glutamate (R00986, EC 4.1.3.27). Catalysed by anthranilate synthase component I: trpE; anthranilate synthase component II: ACS15_3189.
2. Anthranilate => N-(5-Phospho-D-ribosyl)anthranilate. N-(5-Phospho-D-ribosyl)anthranilate + Diphosphate <=> Anthranilate + 5-Phospho-alpha-D-ribose 1-diphosphate (R01073, EC 2.4.2.18). Catalysed by anthranilate phosphoribosyltransferase: trpD (ACS15_3191).
3. N-(5-Phospho-D-ribosyl)anthranilate <=> 1-(2-Carboxyphenylamino)-1-deoxy-D-ribulose 5-phosphate (R03509, EC 5.3.1.24). Catalysed by phosphoribosylanthranilate isomerase: ACS15_1186.
4. 1-(2-Carboxyphenylamino)-1-deoxy-D-ribulose 5-phosphate => Indoleglycerol phosphate. 1-(2-Carboxyphenylamino)-1-deoxy-D-ribulose 5-phosphate <=> Indoleglycerol phosphate + CO2 + H2O (R03508, EC 4.1.1.48). Catalysed by indole-3-glycerol phosphate synthase: ACS15_3192.
5. Indoleglycerol phosphate => L-Tryptophan. L-Serine + Indoleglycerol phosphate <=> L-Tryptophan + D-Glyceraldehyde 3-phosphate + H2O (R02722, EC 4.2.1.20). Catalysed by tryptophan synthase alpha chain: trpA (ACS15_1189); tryptophan synthase beta chain: trpB (ACS15_1187).

## Reaction sequence 6
1. L-Glutamate => N-Acetyl-L-glutamate. Acetyl-CoA + L-Glutamate <=> CoA + N-Acetyl-L-glutamate (R00259, EC 2.3.1.1). Catalysed by amino-acid N-acetyltransferase: ACS15_5617; glutamate N-acetyltransferase / amino-acid N-acetyltransferase: argJ (ACS15_3131); amino-acid N-acetyltransferase: argA (ACS15_2123).
2. N-Acetyl-L-glutamate => N-Acetyl-L-glutamate 5-phosphate. ATP + N-Acetyl-L-glutamate <=> ADP + N-Acetyl-L-glutamate 5-phosphate (R02649, EC 2.7.2.8). Catalysed by acetylglutamate kinase: argB (ACS15_3864).
3. N-Acetyl-L-glutamate 5-phosphate => N-Acetyl-L-glutamate 5-semialdehyde. N-Acetyl-L-glutamate 5-semialdehyde + Orthophosphate + NADP+ <=> N-Acetyl-L-glutamate 5-phosphate + NADPH + H+ (R03443, EC 1.2.1.38). Catalysed by N-acetyl-gamma-glutamyl-phosphate reductase: ACS15_0056, ACS15_3749.
4. N-Acetyl-L-glutamate 5-semialdehyde => N-Acetylornithine. N-Acetylornithine + 2-Oxoglutarate <=> N-Acetyl-L-glutamate 5-semialdehyde + L-Glutamate (R02283, EC 2.6.1.11). Catalysed by acetylornithine/N-succinyldiaminopimelate aminotransferase: ACS15_2690.
5. N-Acetylornithine => L-Ornithine. N-Acetylornithine + H2O <=> Acetate + L-Ornithine (R00669, EC 3.5.1.16). Catalysed by acetylornithine deacetylase: ACS15_1582, ACS15_3167. Alternatively: N-Acetylornithine + L-Glutamate <=> L-Ornithine + N-Acetyl-L-glutamate (R02282, EC 2.3.1.35). Catalysed by glutamate N-acetyltransferase / amino-acid N-acetyltransferase: argJ.

## Reaction sequence 7
1. Glycerone phosphate <=> D-Glyceraldehyde 3-phosphate. D-Glyceraldehyde 3-phosphate <=> Glycerone phosphate (R01015, EC 5.3.1.1). Catalysed by triosephosphate isomerase (TIM): tpiA (ACS15_1099).
2. D-Glyceraldehyde 3-phosphate <=> 3-Phospho-D-glyceroyl phosphate. D-Glyceraldehyde 3-phosphate + Orthophosphate + NAD+ <=> 3-Phospho-D-glyceroyl phosphate + NADH + H+ (R01061, EC 1.2.1.12). Catalysed by glyceraldehyde 3-phosphate dehydrogenase (phosphorylating): gap (ACS15_3031).
3. 3-Phospho-D-glyceroyl phosphate <=> 3-Phospho-D-glycerate. ATP + 3-Phospho-D-glycerate <=> ADP + 3-Phospho-D-glyceroyl phosphate (R01512, EC 2.7.2.3). Catalysed by phosphoglycerate kinase: ACS15_0609.
4. 3-Phospho-D-glycerate <=> 2-Phospho-D-glycerate. 2-Phospho-D-glycerate <=> 3-Phospho-D-glycerate (R01518, EC 5.4.2.11). Catalysed by 2,3-bisphosphoglycerate-dependent phosphoglycerate mutase: gpmA (ACS15_0316); 2,3-bisphosphoglycerate-dependent phosphoglycerate mutase: ACS15_0501.
5. 2-Phospho-D-glycerate <=> Phosphoenolpyruvate. 2-Phospho-D-glycerate <=> Phosphoenolpyruvate + H2O (R00658, EC 4.2.1.11). Catalysed by enolase 1/2/3: ACS15_1890, ACS15_2272.
6. Phosphoenolpyruvate => Pyruvate. ATP + Pyruvate <=> ADP + Phosphoenolpyruvate (R00200, EC 2.7.1.40). Catalysed by pyruvate kinase: ACS15_0610, ACS15_3580.

## Reaction sequence 8
1. L-Aspartate => 4-Phospho-L-aspartate. Reaction R00480 (ACS15_2228), as in step 1 of reaction sequence 2.
2. 4-Phospho-L-aspartate => L-Aspartate 4-semialdehyde. Reaction R02291 (asd), as in step 2 of reaction sequence 2.
3. L-Aspartate 4-semialdehyde => L-Homoserine. L-Homoserine + NAD+ <=> L-Aspartate 4-semialdehyde + NADH + H+ (R01773, EC 1.1.1.3). Catalysed by homoserine dehydrogenase: ACS15_2041. Alternatively: L-Homoserine + NADP+ <=> L-Aspartate 4-semialdehyde + NADPH + H+ (R01775, EC 1.1.1.3). Catalysed by homoserine dehydrogenase: ACS15_2041.
4. L-Homoserine => O-Phospho-L-homoserine. ATP + L-Homoserine <=> ADP + O-Phospho-L-homoserine (R01771, EC 2.7.1.39). Catalysed by homoserine kinase type II: thrB (ACS15_0936).
5. O-Phospho-L-homoserine => L-Threonine. O-Phospho-L-homoserine + H2O <=> L-Threonine + Orthophosphate (R01466, EC 4.2.3.1). Catalysed by threonine synthase: thrC (ACS15_2040).

## Reaction sequence 9
1. D-Fructose 6-phosphate + D-Glyceraldehyde 3-phosphate <=> D-Erythrose 4-phosphate + D-Xylulose 5-phosphate (R01067, EC 2.2.1.1). Catalysed by transketolase: tkt (ACS15_3032).
2. D-Erythrose 4-phosphate + D-Fructose 6-phosphate <=> Sedoheptulose 7-phosphate + D-Glyceraldehyde 3-phosphate. Sedoheptulose 7-phosphate + D-Glyceraldehyde 3-phosphate <=> D-Erythrose 4-phosphate + D-Fructose 6-phosphate (R08575, EC 2.2.1.2). Catalysed by transaldolase: tal (ACS15_2134).
3. Sedoheptulose 7-phosphate + D-Glyceraldehyde 3-phosphate <=> D-Ribose 5-phosphate + D-Xylulose 5-phosphate (R01641, EC 2.2.1.1). Catalysed by transketolase: tkt.
4. D-Xylulose 5-phosphate <=> D-Ribulose 5-phosphate. D-Ribulose 5-phosphate <=> D-Xylulose 5-phosphate (R01529, EC 5.1.3.1). Catalysed by ribulose-phosphate 3-epimerase: rpe (ACS15_3186).
5. D-Ribulose 5-phosphate <=> D-Ribose 5-phosphate. D-Ribose 5-phosphate <=> D-Ribulose 5-phosphate (R01056, EC 5.3.1.6). Catalysed by ribose 5-phosphate isomerase A: rpiA (ACS15_2133).

## Reaction sequence 10
1. 3-Phospho-D-glycerate <=> 3-Phosphonooxypyruvate. 3-Phospho-D-glycerate + NAD+ <=> 3-Phosphonooxypyruvate + NADH + H+ (R01513, EC 1.1.1.95). Catalysed by D-3-phosphoglycerate dehydrogenase / 2-oxoglutarate reductase: ACS15_3887, ACS15_5614, ACS15_5728.
2. 3-Phosphonooxypyruvate <=> O-Phospho-L-serine. O-Phospho-L-serine + 2-Oxoglutarate <=> 3-Phosphonooxypyruvate + L-Glutamate (R04173, EC 2.6.1.52). Catalysed by phosphoserine aminotransferase: serC (ACS15_2505).
3. O-Phospho-L-serine => L-Serine. O-Phospho-L-serine + H2O <=> L-Serine + Orthophosphate (R00582, EC 3.1.3.3). Catalysed by phosphoserine phosphatase: serB (ACS15_1581).

## Reaction sequence 11
1. Chorismate <=> Prephenate (R01715, EC 5.4.99.5). Catalysed by chorismate mutase: ACS15_5296; chorismate mutase / prephenate dehydratase: pheA (ACS15_2504).
2. Prephenate => Phenylpyruvate. Prephenate <=> Phenylpyruvate + H2O + CO2 (R01373, EC 4.2.1.51, 4.2.1.91). Catalysed by cyclohexadienyl dehydratase: pheC (ACS15_2802); chorismate mutase / prephenate dehydratase: pheA.
3. Phenylpyruvate => L-Phenylalanine. L-Phenylalanine + 2-Oxoglutarate <=> Phenylpyruvate + L-Glutamate (R00694, EC 2.6.1.1, 2.6.1.57, 2.6.1.9). Catalysed by aspartate aminotransferase: ACS15_0697, ACS15_5776; aspartate aminotransferase: ACS15_0804; histidinol-phosphate aminotransferase: ACS15_2503, ACS15_3310, ACS15_3468; aromatic-amino-acid transaminase: ACS15_2391, ACS15_4327.

## Reaction sequence 12
1. Chorismate => Prephenate. Reaction R01715 (ACS15_5296, pheA), as in step 1 of reaction sequence 11.
2. Prephenate => 3-(4-Hydroxyphenyl)pyruvate. Prephenate + NAD+ <=> 3-(4-Hydroxyphenyl)pyruvate + CO2 + NADH + H+ (R01728, EC 1.3.1.12). Catalysed by prephenate dehydrogenase: ACS15_2502.
3. 3-(4-Hydroxyphenyl)pyruvate => L-Tyrosine. L-Tyrosine + 2-Oxoglutarate <=> 3-(4-Hydroxyphenyl)pyruvate + L-Glutamate (R00734, EC 2.6.1.1, 2.6.1.57, 2.6.1.9). Catalysed by aspartate aminotransferase: ACS15_0697, ACS15_5776; aspartate aminotransferase: ACS15_0804; histidinol-phosphate aminotransferase: ACS15_2503, ACS15_3310, ACS15_3468; aromatic-amino-acid transaminase: ACS15_2391, ACS15_4327.

## Reaction sequence 13
1. Oxaloacetate + Acetyl-CoA => Citrate. Citrate + CoA <=> Acetyl-CoA + H2O + Oxaloacetate (R00351, EC 2.3.3.1, 2.3.3.5). Catalysed by citrate synthase: gltA (ACS15_1177), ACS15_3673; 2-methylcitrate synthase: ACS15_5553.
2. Citrate => Isocitrate. Citrate <=> cis-Aconitate + H2O (R01325, EC 4.2.1.3). Catalysed by aconitate hydratase 2 / 2-methylisocitrate dehydratase: acnB (ACS15_1597); aconitate hydratase A / 2-methylisocitrate dehydratase: acnA (ACS15_1164). Then: Isocitrate <=> cis-Aconitate + H2O (R01900, EC 4.2.1.3). Catalysed by aconitate hydratase 2 / 2-methylisocitrate dehydratase: acnB; aconitate hydratase A / 2-methylisocitrate dehydratase: acnA. Alternatively: Citrate <=> Isocitrate (R01324, EC 4.2.1.3). Catalysed by aconitate hydratase 2 / 2-methylisocitrate dehydratase: acnB; aconitate hydratase A / 2-methylisocitrate dehydratase: acnA.
3. Isocitrate => 2-Oxoglutarate. Isocitrate + NADP+ <=> Oxalosuccinate + NADPH + H+ (R01899, EC 1.1.1.42). Catalysed by isocitrate dehydrogenase: icd (ACS15_2773). Then: Oxalosuccinate <=> 2-Oxoglutarate + CO2 (R00268, EC 1.1.1.42). Catalysed by isocitrate dehydrogenase: icd. Alternatively: Isocitrate + NADP+ <=> 2-Oxoglutarate + CO2 + NADPH + H+ (R00267, EC 1.1.1.42). Catalysed by isocitrate dehydrogenase: icd.

## Reaction sequence 14
1. L-Glutamate => L-Glutamyl 5-phosphate. ATP + L-Glutamate <=> ADP + L-Glutamyl 5-phosphate (R00239, EC 2.7.2.11). Catalysed by glutamate 5-kinase: proB (ACS15_3115).
2. L-Glutamyl 5-phosphate => L-Glutamate 5-semialdehyde. L-Glutamate 5-semialdehyde + Orthophosphate + NADP+ <=> L-Glutamyl 5-phosphate + NADPH + H+ (R03313, EC 1.2.1.41). Catalysed by glutamate-5-semialdehyde dehydrogenase: proA (ACS15_3022).
3. L-Glutamate 5-semialdehyde => (S)-1-Pyrroline-5-carboxylate. L-Glutamate 5-semialdehyde <=> (S)-1-Pyrroline-5-carboxylate + H2O (R03314). Non-enzymatic.
4. (S)-1-Pyrroline-5-carboxylate => L-Proline. L-Proline + NADP+ <=> (S)-1-Pyrroline-5-carboxylate + NADPH + H+ (R01251, EC 1.5.1.2). Catalysed by pyrroline-5-carboxylate reductase: proC (ACS15_2932).

## Reaction sequence 15
1. Carbamoyl phosphate + L-Ornithine => L-Citrulline. Carbamoyl phosphate + L-Ornithine <=> Orthophosphate + L-Citrulline (R01398, EC 2.1.3.3). Catalysed by ornithine carbamoyltransferase: argF (ACS15_2853).
2. L-Citrulline + L-Aspartate => N-(L-Arginino)succinate. ATP + L-Citrulline + L-Aspartate <=> AMP + Diphosphate + N-(L-Arginino)succinate (R01954, EC 6.3.4.5). Catalysed by argininosuccinate synthase: argG (ACS15_2852).
3. N-(L-Arginino)succinate => L-Arginine + Fumarate. N-(L-Arginino)succinate <=> Fumarate + L-Arginine (R01086, EC 4.3.2.1). Catalysed by argininosuccinate lyase: argH (ACS15_2606).

## Reaction sequence 16 (genes listed for only part of it)
1. L-Aspartate => 4-Phospho-L-aspartate. Reaction R00480 (ACS15_2228), as in step 1 of reaction sequence 2.
2. 4-Phospho-L-aspartate => L-Aspartate 4-semialdehyde. Reaction R02291 (asd), as in step 2 of reaction sequence 2.
3. L-Aspartate 4-semialdehyde => L-Homoserine. Reaction R01773 (ACS15_2041), as in step 3 of reaction sequence 8. Alternatively: Reaction R01775 (ACS15_2041), as in step 3 of reaction sequence 8.
4. L-Homoserine => O-Succinyl-L-homoserine. Succinyl-CoA + L-Homoserine <=> CoA + O-Succinyl-L-homoserine (R01777, EC 2.3.1.46). Catalysed by homoserine O-acetyltransferase/O-succinyltransferase: metX (ACS15_3875).
5. O-Succinyl-L-homoserine => L-Cystathionine. Reaction R03260. No gene is listed for this step.
6. From the product of step 3: L-Homoserine => O-Phospho-L-homoserine. Reaction R01771 (thrB), as in step 4 of reaction sequence 8.
7. O-Phospho-L-homoserine => L-Cystathionine. Reaction R13363. No gene is listed for this step.
8. L-Cystathionine => L-Homocysteine. L-Cystathionine + H2O <=> L-Homocysteine + Ammonia + Pyruvate (R01286, EC 4.4.1.13). Catalysed by cysteine-S-conjugate beta-lyase: ACS15_1580, ACS15_4242, ACS15_4708, ACS15_4875.
9. L-Homocysteine => L-Methionine. 5-Methyltetrahydrofolate + L-Homocysteine <=> Tetrahydrofolate + L-Methionine (R00946, EC 2.1.1.13). Catalysed by 5-methyltetrahydrofolate--homocysteine methyltransferase: metH (ACS15_0216), ACS15_0218. Alternatively: 5-Methyltetrahydropteroyltri-L-glutamate + L-Homocysteine <=> Tetrahydropteroyltri-L-glutamate + L-Methionine (R04405, EC 2.1.1.14). Catalysed by 5-methyltetrahydropteroyltriglutamate--homocysteine methyltransferase: ACS15_4279, ACS15_4669.

## Reaction sequence 17 (genes listed for only part of it)
1. Pyruvate => (R)-2-Methylmalate. Reaction R07399. No gene is listed for this step.
2. (R)-2-Methylmalate => 2-Methylmaleate. (R)-2-Methylmalate <=> 2-Methylmaleate + H2O (R03896, EC 4.2.1.35). Catalysed by 3-isopropylmalate/(R)-2-methylmalate dehydratase large subunit: ACS15_1179, ACS15_4801, ACS15_5309; 3-isopropylmalate/(R)-2-methylmalate dehydratase small subunit: ACS15_1180, ACS15_4802, ACS15_5310.
3. 2-Methylmaleate => D-erythro-3-Methylmalate. 2-Methylmaleate + H2O <=> D-erythro-3-Methylmalate (R03898, EC 4.2.1.35). Catalysed by 3-isopropylmalate/(R)-2-methylmalate dehydratase large subunit: ACS15_1179, ACS15_4801, ACS15_5309; 3-isopropylmalate/(R)-2-methylmalate dehydratase small subunit: ACS15_1180, ACS15_4802, ACS15_5310.
4. D-erythro-3-Methylmalate => 2-Oxobutanoate. 2-Oxobutanoate + CO2 + NADH + H+ <=> D-erythro-3-Methylmalate + NAD+ (R00994, EC 1.1.1.85). Catalysed by 3-isopropylmalate dehydrogenase: leuB (ACS15_1181).

## Further reactions
* N-Acetyl-L-citrulline => L-Citrulline. N-Acetyl-L-citrulline + H2O <=> Acetate + L-Citrulline (R09107, EC 3.5.1.16). Catalysed by acetylornithine deacetylase: ACS15_1582, ACS15_3167.
* L-Threonine => 2-Oxobutanoate. L-Threonine <=> 2-Oxobutanoate + Ammonia (R00996, EC 4.3.1.19). Catalysed by threonine dehydratase: ilvA (ACS15_0443), ACS15_2456; L-serine/L-threonine ammonia-lyase: ACS15_1308.
* L-Methionine => S-Adenosyl-L-methionine. Orthophosphate + Diphosphate + S-Adenosyl-L-methionine <=> ATP + L-Methionine + H2O (R00177, EC 2.5.1.6). Catalysed by S-adenosylmethionine synthetase: metK (ACS15_0049).
* S-Adenosyl-L-homocysteine => S-Ribosyl-L-homocysteine. S-Adenosyl-L-homocysteine + H2O <=> S-Ribosyl-L-homocysteine + Adenine (R00194, EC 3.2.2.9). Catalysed by adenosylhomocysteine nucleosidase: mtnN (ACS15_5593).
* L-Arginine => L-Ornithine + Urea. L-Arginine + H2O <=> L-Ornithine + Urea (R00551, EC 3.5.3.1). Catalysed by arginase: ACS15_0075.
* D-Fructose 1,6-bisphosphate <=> D-Glyceraldehyde 3-phosphate. D-Fructose 1,6-bisphosphate <=> Glycerone phosphate + D-Glyceraldehyde 3-phosphate (R01068, EC 4.1.2.13). Catalysed by fructose-bisphosphate aldolase, class II: fba (ACS15_0611).
* Prephenate => L-Arogenate. Oxaloacetate + L-Arogenate <=> L-Aspartate + Prephenate (R01731, EC 2.6.1.57). Catalysed by aromatic-amino-acid transaminase: ACS15_2391, ACS15_4327.
* L-Arogenate => L-Phenylalanine. L-Arogenate <=> L-Phenylalanine + H2O + CO2 (R00691, EC 4.2.1.51, 4.2.1.91). Catalysed by cyclohexadienyl dehydratase: pheC; chorismate mutase / prephenate dehydratase: pheA.
* L-Serine => O-Acetyl-L-serine. L-Serine + Acetyl-CoA <=> O-Acetyl-L-serine + CoA (R00586, EC 2.3.1.30). Catalysed by serine O-acetyltransferase: cysE (ACS15_2237), ACS15_4989.
* D-Ribose 5-phosphate => 5-Phospho-alpha-D-ribose 1-diphosphate. ATP + D-Ribose 5-phosphate <=> AMP + 5-Phospho-alpha-D-ribose 1-diphosphate (R01049, EC 2.7.6.1). Catalysed by ribose-phosphate pyrophosphokinase: ACS15_0358, ACS15_4581.
* 3-Methyl-2-oxobutanoic acid => alpha-Isopropylmalate. alpha-Isopropylmalate + CoA <=> Acetyl-CoA + 3-Methyl-2-oxobutanoic acid + H2O (R01213, EC 2.3.3.13). Catalysed by 2-isopropylmalate synthase: ACS15_1091, ACS15_5159.
* alpha-Isopropylmalate => (2R,3S)-3-Isopropylmalate. (2R,3S)-3-Isopropylmalate <=> alpha-Isopropylmalate (R10170, EC 4.2.1.33). Catalysed by 3-isopropylmalate/(R)-2-methylmalate dehydratase large subunit: ACS15_1179, ACS15_4801, ACS15_5309; 3-isopropylmalate/(R)-2-methylmalate dehydratase small subunit: ACS15_1180, ACS15_4802, ACS15_5310.
* (2R,3S)-3-Isopropylmalate => 4-Methyl-2-oxopentanoate. (2R,3S)-3-Isopropylmalate + NAD+ <=> 4-Methyl-2-oxopentanoate + CO2 + NADH + H+ (R10052, EC 1.1.1.85). Catalysed by 3-isopropylmalate dehydrogenase: leuB.
* L-Aspartate <=> Oxaloacetate. L-Aspartate + 2-Oxoglutarate <=> Oxaloacetate + L-Glutamate (R00355, EC 2.6.1.1). Catalysed by aspartate aminotransferase: ACS15_0697, ACS15_5776; aspartate aminotransferase: ACS15_0804.
* L-Aspartate => L-Alanine. L-Aspartate <=> L-Alanine + CO2 (R00397, EC 4.1.1.12). Catalysed by aspartate 4-decarboxylase: aspD (ACS15_4642).
* L-Glutamine => L-Glutamate. 2 L-Glutamate + NADP+ <=> L-Glutamine + 2-Oxoglutarate + NADPH + H+ (R00114, EC 1.4.1.13). Catalysed by glutamate synthase (NADPH) large chain: ACS15_3325; glutamate synthase (NADPH) small chain: gltD (ACS15_3324).
* L-Threonine <=> Glycine. L-Threonine <=> Glycine + Acetaldehyde (R00751, EC 4.1.2.48). Catalysed by threonine aldolase: ltaE (ACS15_2551).
* Glycine <=> L-Serine. 5,10-Methylenetetrahydrofolate + Glycine + H2O <=> Tetrahydrofolate + L-Serine (R00945, EC 2.1.2.1). Catalysed by glycine hydroxymethyltransferase: ACS15_0832.
* L-Serine => Pyruvate. L-Serine <=> Pyruvate + Ammonia (R00220, EC 4.3.1.17, 4.3.1.19). Catalysed by L-serine dehydratase: ACS15_3592; threonine dehydratase: ilvA, ACS15_2456; L-serine/L-threonine ammonia-lyase: ACS15_1308.
* 2-Oxoglutarate <=> L-Glutamate. L-Alanine + 2-Oxoglutarate <=> Pyruvate + L-Glutamate (R00258, EC 2.6.1.2). Catalysed by alanine-synthesizing transaminase: ACS15_2042.
* (S)-1-Pyrroline-5-carboxylate => L-Proline. L-Proline + NAD+ <=> (S)-1-Pyrroline-5-carboxylate + NADH + H+ (R01248, EC 1.5.1.2). Catalysed by pyrroline-5-carboxylate reductase: proC.
* L-Phenylalanine => L-Tyrosine. Tetrahydrobiopterin + L-Phenylalanine + Oxygen <=> Dihydrobiopterin + L-Tyrosine + H2O (R01795, EC 1.14.16.1). Catalysed by phenylalanine-4-hydroxylase: phhA (ACS15_3658).
* O-Acetyl-L-serine => S-Sulfo-L-cysteine. O-Acetyl-L-serine + Thiosulfate <=> S-Sulfo-L-cysteine + Acetate (R03132, EC 2.5.1.144). Catalysed by S-sulfo-L-cysteine synthase (O-acetyl-L-serine-dependent): cysM (ACS15_2491).
* L-Histidinol => L-Histidine. L-Histidinol + 2 NAD+ + H2O <=> L-Histidine + 2 NADH + 2 H+ (R01158, EC 1.1.1.23). Catalysed by histidinol dehydrogenase: hisD.
* L-Leucine <=> 4-Methyl-2-oxopentanoate. L-Leucine + 2-Oxoglutarate <=> 4-Methyl-2-oxopentanoate + L-Glutamate (R01090, EC 2.6.1.42). Catalysed by branched-chain amino acid aminotransferase: ilvE.

The pathway described above: Biosynthesis of amino acids - Ralstonia insidiosa
KEGG pathway rin01230
Class: Pathway map

## Modules complete in this genome
* Valine/isoleucine biosynthesis, pyruvate => valine / 2-oxobutanoate => isoleucine (M00019)
* Serine biosynthesis, glycerate-3P => serine (M00020)
* Shikimate pathway, phosphoenolpyruvate + erythrose-4P => chorismate (M00022)
* Tryptophan biosynthesis, chorismate => tryptophan (M00023)
* Phenylalanine biosynthesis, chorismate => phenylpyruvate => phenylalanine (M00024)
* Tyrosine biosynthesis, chorismate => HPP => tyrosine (M00025)
* Histidine biosynthesis, PRPP => histidine (M00026)
* Ornithine biosynthesis, glutamate => ornithine (M00028)
* Citrate cycle, first carbon oxidation, oxaloacetate => 2-oxoglutarate (M00010)
* Glycolysis, core module involving three-carbon compounds (M00002)
* PRPP biosynthesis, ribose-5P => PRPP (M00005)
* Pentose phosphate pathway, non-oxidative phase, fructose-6P => ribose-5P (M00007)
* Proline biosynthesis, glutamate => proline (M00015)
* Lysine biosynthesis, succinyl-DAP pathway, aspartate => lysine (M00016)
* Threonine biosynthesis, aspartate => homoserine => threonine (M00018)
* Isoleucine biosynthesis, threonine => 2-oxobutanoate => isoleucine (M00570)
* Leucine biosynthesis, 2-oxoisovalerate => 2-oxoisocaproate (M00432)
* Arginine biosynthesis, ornithine => arginine (M00844)
